A KEGG organism pathway
Organism: Citrobacter sp. CFNIH10 (Prokaryotes > Bacteria > Enterobacteria > Citrobacter)
The steps and any description are KEGG's general ones. This genome's genes are matched to them by orthology.

[Reaction sequence 1]
(1) alpha-D-Glucose => alpha-D-Glucose 6-phosphate. ATP + alpha-D-Glucose <=> ADP + alpha-D-Glucose 6-phosphate (R01786, EC 2.7.1.2). Catalysed by glucokinase: C2U53_28220.
(2) alpha-D-Glucose 6-phosphate <=> D-Fructose 6-phosphate (R13199, EC 5.3.1.9). Catalysed by glucose-6-phosphate isomerase: C2U53_11590; glucose-6-phosphate isomerase, archaeal: C2U53_04755, C2U53_04760.
(3) D-Fructose 6-phosphate => D-Fructose 1,6-bisphosphate. ATP + D-Fructose 6-phosphate <=> ADP + D-Fructose 1,6-bisphosphate (R00756, EC 2.7.1.11). Catalysed by 6-phosphofructokinase 1: C2U53_10700, pfkA (C2U53_10855); 6-phosphofructokinase 2: C2U53_21110.
(4) D-Fructose 1,6-bisphosphate <=> Glycerone phosphate + D-Glyceraldehyde 3-phosphate (R01068, EC 4.1.2.13). Catalysed by fructose-bisphosphate aldolase, class II: fba (C2U53_15575), C2U53_05010, C2U53_10715; fructose-bisphosphate aldolase, class I: C2U53_26430.
(5) Glycerone phosphate <=> D-Glyceraldehyde 3-phosphate. D-Glyceraldehyde 3-phosphate <=> Glycerone phosphate (R01015, EC 5.3.1.1). Catalysed by triosephosphate isomerase (TIM): C2U53_10905.
(6) D-Glyceraldehyde 3-phosphate <=> 3-Phospho-D-glyceroyl phosphate. D-Glyceraldehyde 3-phosphate + Orthophosphate + NAD+ <=> 3-Phospho-D-glyceroyl phosphate + NADH + H+ (R01061, EC 1.2.1.12). Catalysed by glyceraldehyde 3-phosphate dehydrogenase (phosphorylating): gap (C2U53_22625), C2U53_20875, gap (C2U53_23580).
(7) 3-Phospho-D-glyceroyl phosphate <=> 3-Phospho-D-glycerate. ATP + 3-Phospho-D-glycerate <=> ADP + 3-Phospho-D-glyceroyl phosphate (R01512, EC 2.7.2.3). Catalysed by phosphoglycerate kinase: C2U53_05015.
(8) 3-Phospho-D-glycerate <=> 2-Phospho-D-glycerate. 2-Phospho-D-glycerate <=> 3-Phospho-D-glycerate (R01518, EC 5.4.2.11, 5.4.2.12). Catalysed by 2,3-bisphosphoglycerate-dependent phosphoglycerate mutase: C2U53_17380; 2,3-bisphosphoglycerate-independent phosphoglycerate mutase: C2U53_08920; 2,3-bisphosphoglycerate-dependent phosphoglycerate mutase: C2U53_04940.
(9) 2-Phospho-D-glycerate <=> Phosphoenolpyruvate. 2-Phospho-D-glycerate <=> Phosphoenolpyruvate + H2O (R00658, EC 4.2.1.11). Catalysed by enolase 1/2/3: C2U53_03105, C2U53_14910.
(10) Phosphoenolpyruvate => Pyruvate. ATP + Pyruvate <=> ADP + Phosphoenolpyruvate (R00200, EC 2.7.1.40). Catalysed by pyruvate kinase: pyk (C2U53_24350), C2U53_21355.

[Reaction sequence 2]
(1) Oxaloacetate => Phosphoenolpyruvate. ATP + Oxaloacetate <=> ADP + Phosphoenolpyruvate + CO2 (R00341, EC 4.1.1.49). Catalysed by phosphoenolpyruvate carboxykinase (ATP): pckA (C2U53_07620).
(2) Phosphoenolpyruvate <=> 2-Phospho-D-glycerate. Reaction R00658 (C2U53_03105, C2U53_14910), as in step 9 of reaction sequence 1.
(3) 2-Phospho-D-glycerate <=> 3-Phospho-D-glycerate. Reaction R01518 (C2U53_17380, C2U53_08920, C2U53_04940), as in step 8 of reaction sequence 1.
(4) 3-Phospho-D-glycerate <=> 3-Phospho-D-glyceroyl phosphate. Reaction R01512 (C2U53_05015), as in step 7 of reaction sequence 1.
(5) 3-Phospho-D-glyceroyl phosphate <=> D-Glyceraldehyde 3-phosphate. Reaction R01061 (gap, C2U53_20875), as in step 6 of reaction sequence 1.
(6) D-Glyceraldehyde 3-phosphate <=> Glycerone phosphate. Reaction R01015 (C2U53_10905), as in step 5 of reaction sequence 1.
(7) Glycerone phosphate + D-Glyceraldehyde 3-phosphate <=> D-Fructose 1,6-bisphosphate. Reaction R01068 (fba, C2U53_05010, C2U53_10715, C2U53_26430), as in step 4 of reaction sequence 1.
(8) D-Fructose 1,6-bisphosphate => D-Fructose 6-phosphate. D-Fructose 1,6-bisphosphate + H2O <=> D-Fructose 6-phosphate + Orthophosphate (R00762, EC 3.1.3.11). Catalysed by fructose-1,6-bisphosphatase II: glpX (C2U53_10925), glpX (C2U53_05035); fructose-1,6-bisphosphatase I: C2U53_12905.

[Reaction sequence 3]
(1) Pyruvate + Thiamin diphosphate => 2-(alpha-Hydroxyethyl)thiamine diphosphate. Pyruvate + Thiamin diphosphate <=> 2-(alpha-Hydroxyethyl)thiamine diphosphate + CO2 (R00014, EC 1.2.4.1). Catalysed by pyruvate dehydrogenase E1 component: aceE (C2U53_04310).
(2) 2-(alpha-Hydroxyethyl)thiamine diphosphate + Enzyme N6-(lipoyl)lysine <=> [Dihydrolipoyllysine-residue acetyltransferase] S-acetyldihydrolipoyllysine + Thiamin diphosphate (R03270, EC 1.2.4.1). Catalysed by pyruvate dehydrogenase E1 component: aceE.
(3) [Dihydrolipoyllysine-residue acetyltransferase] S-acetyldihydrolipoyllysine <=> Acetyl-CoA + Enzyme N6-(dihydrolipoyl)lysine. Acetyl-CoA + Enzyme N6-(dihydrolipoyl)lysine <=> CoA + [Dihydrolipoyllysine-residue acetyltransferase] S-acetyldihydrolipoyllysine (R02569, EC 2.3.1.12). Catalysed by pyruvate dehydrogenase E2 component (dihydrolipoyllysine-residue acetyltransferase): aceF (C2U53_04305).
* Alternative to steps 1-3: Pyruvate => Acetyl-CoA. Pyruvate + CoA + NAD+ <=> Acetyl-CoA + CO2 + NADH + H+ (R00209, EC 1.2.1.104). Catalysed by pyruvate dehydrogenase E1 component: aceE; dihydrolipoyl dehydrogenase: lpdA (C2U53_04300); pyruvate dehydrogenase E2 component (dihydrolipoyllysine-residue acetyltransferase): aceF. Alternatively: 2 Reduced ferredoxin + Acetyl-CoA + CO2 + 2 H+ <=> 2 Oxidized ferredoxin + Pyruvate + CoA (R01196, EC 1.2.7.1). Catalysed by pyruvate-ferredoxin/flavodoxin oxidoreductase: nifJ (C2U53_22700). Alternatively: Pyruvate + CoA + Oxidized flavodoxin <=> Acetyl-CoA + CO2 + Reduced flavodoxin (R10866, EC 1.2.8.1). Catalysed by pyruvate-ferredoxin/flavodoxin oxidoreductase: nifJ.
(4) Enzyme N6-(dihydrolipoyl)lysine <=> Enzyme N6-(lipoyl)lysine. Enzyme N6-(dihydrolipoyl)lysine + NAD+ <=> Enzyme N6-(lipoyl)lysine + NADH + H+ (R07618, EC 1.8.1.4). Catalysed by dihydrolipoyl dehydrogenase: lpdA.

[Further reactions]
* alpha-D-Glucose <=> beta-D-Glucose (R01602, EC 5.1.3.3). Catalysed by aldose 1-epimerase: galM (C2U53_17390), C2U53_10565, C2U53_29040.
* beta-D-Glucose => beta-D-Glucose 6-phosphate. ATP + beta-D-Glucose <=> ADP + beta-D-Glucose 6-phosphate (R01600, EC 2.7.1.2). Catalysed by glucokinase: C2U53_28220.
* alpha-D-Glucose 6-phosphate <=> beta-D-Glucose 6-phosphate (R02739, EC 5.1.3.15, 5.3.1.9). Catalysed by glucose-6-phosphate 1-epimerase: C2U53_20870; glucose-6-phosphate isomerase: C2U53_11590; glucose-6-phosphate isomerase, archaeal: C2U53_04755, C2U53_04760.
* alpha-D-Glucose 6-phosphate <=> beta-D-Fructose 6-phosphate (R02740, EC 5.3.1.9). Catalysed by glucose-6-phosphate isomerase: C2U53_11590; glucose-6-phosphate isomerase, archaeal: C2U53_04755, C2U53_04760.
* Pyruvate <=> Phosphoenolpyruvate. ATP + Pyruvate + H2O <=> AMP + Phosphoenolpyruvate + Orthophosphate (R00199, EC 2.7.9.2). Catalysed by pyruvate, water dikinase: C2U53_21210.
* Acetate => Acetyl-CoA. ATP + Acetate + CoA <=> AMP + Diphosphate + Acetyl-CoA (R00235, EC 6.2.1.1). Catalysed by acetyl-CoA synthetase: acs (C2U53_11975).
* Acetaldehyde <=> Acetate. Acetaldehyde + NADP+ + H2O <=> Acetate + NADPH + H+ (R00711, EC 1.2.1.-). Catalysed by aldehyde dehydrogenase: C2U53_08810.
* Ethanol <=> Acetaldehyde. Ethanol + NADP+ <=> Acetaldehyde + NADPH + H+ (R00746, EC 1.1.1.2). Catalysed by alcohol/geraniol dehydrogenase (NADP+): C2U53_13235.
* Ethanol <=> Acetaldehyde. Ethanol + NAD+ <=> Acetaldehyde + NADH + H+ (R00754, EC 1.1.1.1). Catalysed by S-(hydroxymethyl)glutathione dehydrogenase / alcohol dehydrogenase: C2U53_22605; alcohol dehydrogenase: C2U53_28565; acetaldehyde dehydrogenase / alcohol dehydrogenase: C2U53_23305; alcohol dehydrogenase: C2U53_08815.
* D-Glucose 1-phosphate => alpha-D-Glucose. D-Glucose 1-phosphate + H2O <=> alpha-D-Glucose + Orthophosphate (R00947, EC 3.1.3.10). Catalysed by glucose-1-phosphatase: C2U53_20105; glucose-1-phosphatase: C2U53_10600.
* D-Glucose 1-phosphate <=> alpha-D-Glucose 6-phosphate (R00959, EC 5.4.2.2). Catalysed by phosphoglucomutase: C2U53_01415, C2U53_16980.
* D-Glucose => alpha-D-Glucose 6-phosphate. Protein N(pi)-phospho-L-histidine + D-Glucose <=> Protein histidine + alpha-D-Glucose 6-phosphate (R02738, EC 2.7.1.199). Catalysed by sugar PTS system EIIA component: C2U53_28445; glucose PTS system EIICB or EIICBA component: C2U53_20530; maltose/glucose PTS system EIICB component: C2U53_28250, C2U53_14920, C2U53_21715; glucose PTS system EIICBA or EIICB component: C2U53_16210.
* Salicin => Salicin 6-phosphate. Protein N(pi)-phospho-L-histidine + Salicin <=> Protein histidine + Salicin 6-phosphate (R04394, EC 2.7.1.-). Catalysed by beta-glucoside (arbutin/salicin/cellobiose) PTS system EIICB component: C2U53_03415; sugar PTS system EIIA component: C2U53_28445.
* Salicin 6-phosphate => beta-D-Glucose 6-phosphate. Salicin 6-phosphate + H2O <=> Salicyl alcohol + beta-D-Glucose 6-phosphate (R05134, EC 3.2.1.86). Catalysed by 6-phospho-beta-glucosidase: C2U53_21055; 6-phospho-beta-glucosidase: C2U53_28800, C2U53_13955, C2U53_09440, C2U53_03420.
* Arbutin => Arbutin 6-phosphate. Protein N(pi)-phospho-L-histidine + Arbutin <=> Protein histidine + Arbutin 6-phosphate (R05132, EC 2.7.1.-). Catalysed by beta-glucoside (arbutin/salicin/cellobiose) PTS system EIICB component: C2U53_03415; sugar PTS system EIIA component: C2U53_28445.
* Arbutin 6-phosphate => beta-D-Glucose 6-phosphate. Arbutin 6-phosphate + H2O <=> Hydroquinone + beta-D-Glucose 6-phosphate (R05133, EC 3.2.1.86). Catalysed by 6-phospho-beta-glucosidase: C2U53_21055; 6-phospho-beta-glucosidase: C2U53_28800, C2U53_13955, C2U53_09440, C2U53_03420.

Name of this pathway: Glycolysis / Gluconeogenesis - Citrobacter sp. CFNIH10
KEGG pathway cir00010
Class: Metabolism > Carbohydrate metabolism

[Modules complete in this genome]
* Glycolysis, core module involving three-carbon compounds (M00002)
* Gluconeogenesis, oxaloacetate => fructose-6P (M00003)
* Glycolysis (Embden-Meyerhof pathway), glucose => pyruvate (M00001)
* Pyruvate oxidation, pyruvate => acetyl-CoA (M00307)
